One subsystem of Path2Models BMID000000140928, a genome-scale metabolic model of Prochlorococcus marinus (strain NATL2A): 25 reactions and 7 genes.
The model assigns no subsystems; reactions are grouped by the KEGG pathway of their KEGG reaction, so a group may be only a fragment of its pathway. Arrows are two-way because the pipeline did not curate directions.

1. R07554, EC 1.14.13.-
   (2'S)-Deoxymyxol 2'-(2,4-di-O-methyl-alpha-L-fucoside) ⇌ myxol-2'-dimethyl-fucoside  (intracellular)
   Genes: PMN2A_1603

2. R07556, EC 1.14.13.-
   (2'S)-Deoxymyxol 2'-alpha-L-fucoside ⇌ myxol-2' fucoside  (intracellular)
   Genes: PMN2A_1603

3. carotenoid beta-end group lyase (decyclizing), EC 5.5.1.19
   lycopene ⇌ gamma-carotene  (intracellular)
   Genes: PMN2A_0688

4. carotenoid beta-end group lyase (decyclizing), EC 5.5.1.19
   all-trans-beta-carotene ⇌ gamma-carotene  (intracellular)
   Genes: PMN2A_0688

5. carotenoid psi-end group lyase (decyclizing), EC 5.5.1.18
   lycopene ⇌ delta-carotene  (intracellular)
   Genes: PMN2A_0073

6. carotenoid psi-end group lyase (decyclizing), EC 5.5.1.18
   delta-carotene ⇌ epsilon-carotene  (intracellular)
   Genes: PMN2A_0073

7. carotenoid beta-end group lyase (decyclizing), EC 5.5.1.-, 5.5.1.19
   delta-carotene ⇌ alpha-carotene  (intracellular)
   Genes: PMN2A_0688

8. alpha-carotene,NADH:oxygen 3-oxidoreductase, EC 1.14.13.129
   H2O + NAD(+) + zeinoxanthin ⇌ H(+) + NADH(2-) + alpha-carotene + dioxygen  (intracellular)
   Genes: PMN2A_1603

9. beta-carotene,NADH:oxygen 3-oxidoreductase, EC 1.14.13.129
   beta-cryptoxanthin + H2O + NAD(+) ⇌ H(+) + NADH(2-) + dioxygen + all-trans-beta-carotene  (intracellular)
   Genes: PMN2A_1603

10. beta-cryptoxanthin,NADH:oxygen 3'-oxidoreductase, EC 1.14.13.129
   H2O + zeaxanthin + NAD(+) ⇌ H(+) + NADH(2-) + beta-cryptoxanthin + dioxygen  (intracellular)
   Genes: PMN2A_1603

11. echinenone,NADH:oxygen 3'-oxidoreductase, EC 1.14.13.129
   H2O + 3'-hydroxyechinenone + NAD(+) ⇌ H(+) + NADH(2-) + echinenone + dioxygen  (intracellular)
   Genes: PMN2A_1603

12. Neurosporene, hydrogen-donor:oxygen oxidoreductase, EC 1.3.5.6, 1.3.99.26, 1.3.99.30, 1.3.99.31
   2 H2O + lycopene + an oxidized electron acceptor ⇌ AH2 + dioxygen + neurosporene  (intracellular)
   Genes: PMN2A_1484

13. zeta-Carotene, hydrogen-donor:oxygen oxidoreductase, EC 1.3.5.6, 1.3.99.26, 1.3.99.28, 1.3.99.30, 1.3.99.31
   2 H2O + an oxidized electron acceptor + neurosporene ⇌ all-trans-zeta-carotene + AH2 + dioxygen  (intracellular)
   Genes: PMN2A_1484

14. 15-cis-phytoene:acceptor oxidoreductase, EC 1.3.5.5, 1.3.99.-, 1.3.99.28, 1.3.99.29, 1.3.99.30, 1.3.99.31
   all-trans-zeta-carotene + AH2 ⇌ all-trans-phytofluene + an oxidized electron acceptor  (intracellular)
   Genes: PMN2A_1510

15. 15-cis-phytoene:plastoquinone oxidoreductase, EC 1.3.5.5
   all-trans-phytofluene + AH2 ⇌ all-trans-phytoene + an oxidized electron acceptor  (intracellular)
   Genes: PMN2A_1510

16. prephytoene diphosphate:geranylgeranyl-diphosphate geranylgeranyltransferase, EC 2.5.1.32, 2.5.1.99
   diphosphate(3-) + all-trans-phytoene ⇌ (1R,2R,3R)-prephytoene diphosphate  (intracellular)
   Genes: PMN2A_1509

17. prephytoene diphosphate:geranylgeranyl-diphosphate geranylgeranyltransferase, EC 2.5.1.32
   diphosphate(3-) + 15-cis-phytoene ⇌ (1R,2R,3R)-prephytoene diphosphate  (intracellular)
   Genes: PMN2A_1509

18. Geranylgeranyl-diphosphate:geranylgeranyl-diphosphate geranylgeranyltransferase, EC 2.5.1.32, 2.5.1.99
   2 Geranylgeranyl diphosphate ⇌ diphosphate(3-) + (1R,2R,3R)-prephytoene diphosphate  (intracellular)
   Genes: PMN2A_1509

19. carotenoid beta-end group lyase (decyclizing), EC 5.5.1.-, 5.5.1.19
   neurosporene ⇌ beta-zeacarotene  (intracellular)
   Genes: PMN2A_0688

20. carotenoid beta-end group lyase (decyclizing), EC 5.5.1.19
   beta-zeacarotene ⇌ 7,8-Dihydro-beta-carotene  (intracellular)
   Genes: PMN2A_0688

21. 9,9'-dicis-zeta-carotene:quinone oxidoreductase, EC 1.3.5.6
   a quinone + 9,9'-di-cis-zeta-carotene ⇌ a quinol + 7,9,9'-tri-cis-neurosporene  (intracellular)
   Genes: PMN2A_1484

22. 7,9,9'-tricis-neurosporene:quinone oxidoreductase, EC 1.3.5.6
   a quinone + 7,9,9'-tri-cis-neurosporene ⇌ 7,7',9,9'-tetra-cis-lycopene + a quinol  (intracellular)
   Genes: PMN2A_1484

23. 7,9,7',9'-tetracis-lycopene cis-trans-isomerase, EC 5.2.1.13
   lycopene ⇌ 7,7',9,9'-tetra-cis-lycopene  (intracellular)
   Genes: PMN2A_0636

24. 15-cis-phytoene:plastoquinone oxidoreductase, EC 1.3.5.5
   15-cis-phytoene + Plastoquinone ⇌ 15,9'-di-cis-phytofluene + Plastoquinol  (intracellular)
   Genes: PMN2A_1510

25. 15,9'-dicis-phytofluene:plastoquinone oxidoreductase, EC 1.3.5.5
   9,9',15-tri-cis-zeta-carotene + Plastoquinol ⇌ 15,9'-di-cis-phytofluene + Plastoquinone  (intracellular)
   Genes: PMN2A_1510

Subsystem: Carotenoid biosynthesis